Pentose phosphate pathway - Secondary endosymbiont of Heteropsylla cubana
KEGG pathway sehc00030
Organism: Secondary endosymbiont of Heteropsylla cubana (Prokaryotes > Bacteria > Enterobacteria > unclassified aphid symbionts)
Projected from a reference pathway through KEGG orthologs, so not all of it need apply to this organism.
Class: Metabolism > Carbohydrate metabolism

Pentose phosphate pathway (Pentose phosphate cycle) (module M00004, complete in this genome)
(1) beta-D-Glucose 6-phosphate => D-Glucono-1,5-lactone 6-phosphate. beta-D-Glucose 6-phosphate + NADP+ <=> D-Glucono-1,5-lactone 6-phosphate + NADPH + H+ (R02736, EC 1.1.1.363, 1.1.1.49). Catalysed by glucose-6-phosphate 1-dehydrogenase: A35E_00582. Alternatively: beta-D-Glucose 6-phosphate + NAD+ <=> D-Glucono-1,5-lactone 6-phosphate + NADH + H+ (R10907, EC 1.1.1.363). Catalysed by glucose-6-phosphate 1-dehydrogenase: A35E_00582.
(2) D-Glucono-1,5-lactone 6-phosphate => 6-Phospho-D-gluconate. D-Glucono-1,5-lactone 6-phosphate + H2O <=> 6-Phospho-D-gluconate (R02035, EC 3.1.1.31). Catalysed by 6-phosphogluconolactonase: A35E_00029.
(3) 6-Phospho-D-gluconate => D-Ribulose 5-phosphate. 6-Phospho-D-gluconate + NADP+ <=> D-Ribulose 5-phosphate + CO2 + NADPH + H+ (R01528, EC 1.1.1.44). Catalysed by 6-phosphogluconate dehydrogenase: A35E_00352. Alternatively: 6-Phospho-D-gluconate + NAD+ <=> D-Ribulose 5-phosphate + CO2 + NADH + H+ (R10221, EC 1.1.1.343). Catalysed by 6-phosphogluconate dehydrogenase: A35E_00352.
(4) D-Ribulose 5-phosphate <=> D-Xylulose 5-phosphate (R01529, EC 5.1.3.1). Catalysed by ribulose-phosphate 3-epimerase: A35E_00565.
(5) From the product of step 3: D-Ribulose 5-phosphate <=> D-Ribose 5-phosphate. D-Ribose 5-phosphate <=> D-Ribulose 5-phosphate (R01056, EC 5.3.1.6). Catalysed by ribose 5-phosphate isomerase A: A35E_00421.
(6) D-Ribose 5-phosphate + D-Xylulose 5-phosphate <=> Sedoheptulose 7-phosphate + D-Glyceraldehyde 3-phosphate. Sedoheptulose 7-phosphate + D-Glyceraldehyde 3-phosphate <=> D-Ribose 5-phosphate + D-Xylulose 5-phosphate (R01641, EC 2.2.1.1). Catalysed by transketolase: A35E_00113.
(7) Sedoheptulose 7-phosphate + D-Glyceraldehyde 3-phosphate <=> D-Erythrose 4-phosphate + D-Fructose 6-phosphate (R08575, EC 2.2.1.2). Catalysed by transaldolase: A35E_00112.
(8) D-Erythrose 4-phosphate + D-Xylulose 5-phosphate <=> D-Fructose 6-phosphate + D-Glyceraldehyde 3-phosphate. D-Fructose 6-phosphate + D-Glyceraldehyde 3-phosphate <=> D-Erythrose 4-phosphate + D-Xylulose 5-phosphate (R01067, EC 2.2.1.1). Catalysed by transketolase: A35E_00113.
(9) D-Fructose 6-phosphate <=> alpha-D-Glucose 6-phosphate. alpha-D-Glucose 6-phosphate <=> D-Fructose 6-phosphate (R13199, EC 5.3.1.9). Catalysed by glucose-6-phosphate isomerase: A35E_00178.
(10) alpha-D-Glucose 6-phosphate <=> beta-D-Glucose 6-phosphate (R02739, EC 5.3.1.9). Catalysed by glucose-6-phosphate isomerase: A35E_00178.

Formaldehyde assimilation, ribulose monophosphate pathway (module M00345, partly present)
(1) D-Ribulose 5-phosphate + Formaldehyde <=> D-arabino-Hex-3-ulose 6-phosphate. Reaction R05338. No gene is listed for this step.
(2) D-arabino-Hex-3-ulose 6-phosphate <=> D-Fructose 6-phosphate. Reaction R05339. No gene is listed for this step.
(3) D-Fructose 6-phosphate => D-Fructose 1,6-bisphosphate. ATP + D-Fructose 6-phosphate <=> ADP + D-Fructose 1,6-bisphosphate (R00756, EC 2.7.1.11). Catalysed by 6-phosphofructokinase 1: A35E_00359.
(4) D-Fructose 1,6-bisphosphate <=> D-Glyceraldehyde 3-phosphate. D-Fructose 1,6-bisphosphate <=> Glycerone phosphate + D-Glyceraldehyde 3-phosphate (R01068, EC 4.1.2.13). Catalysed by fructose-bisphosphate aldolase, class II: A35E_00267.

Further reactions
- D-Ribose 5-phosphate <=> 5-Phospho-alpha-D-ribose 1-diphosphate. ATP + D-Ribose 5-phosphate <=> AMP + 5-Phospho-alpha-D-ribose 1-diphosphate (R01049, EC 2.7.6.1). Catalysed by ribose-phosphate pyrophosphokinase: A35E_00071.
- alpha-D-Glucose 6-phosphate <=> beta-D-Fructose 6-phosphate (R02740, EC 5.3.1.9). Catalysed by glucose-6-phosphate isomerase: A35E_00178.
- alpha-D-Ribose 1-phosphate <=> D-Ribose 5-phosphate (R01057, EC 5.4.2.2, 5.4.2.7). Catalysed by phosphoglucomutase: A35E_00450; phosphopentomutase: A35E_00144.
- 2-Deoxy-D-ribose 1-phosphate <=> 2-Deoxy-D-ribose 5-phosphate (R02749, EC 5.4.2.7). Catalysed by phosphopentomutase: A35E_00144.

Modules complete in this genome
- Pentose phosphate pathway (Pentose phosphate cycle) (M00004)
- PRPP biosynthesis, ribose-5P => PRPP (M00005)
- Pentose phosphate pathway, oxidative phase, glucose-6P => ribulose-5P (M00006)
- Pentose phosphate pathway, non-oxidative phase, fructose-6P => ribose-5P (M00007)
